EMBL GEMs Bradyrhizobium japonicum USDA 6: Fatty acid activation
Organism: Bradyrhizobium japonicum USDA 6
4 reactions and 6 genes.
The model file names no subsystems; reactions are grouped by the subsystem or pathway that their identifiers have in BiGG, VMH, KEGG or MetaCyc, so a group may be only a fragment of its pathway.

reaction | equation | compartment | EC | gene rule | PMID
FACOAL160: Fatty acid  CoA ligase  hexadecanoate | ATP + CoA + Hexadecanoate (n-C16:0) -> AMP + Palmitoyl-CoA (n-C16:0CoA) + Diphosphate | cytosol | 6.2.1.3 | WP_014490348.1 or WP_014490988.1 or WP_014495081.1 or WP_014496628.1 or WP_014498262.1 or WP_028170400.1 | -
FACOAL161: Fatty acid  CoA ligase  hexadecenoate | ATP + CoA + Hexadecenoate (n-C16:1) -> AMP + Hexadecenoyl-CoA (n-C16:1CoA) + Diphosphate | cytosol | - | WP_014490348.1 or WP_014490988.1 or WP_014498262.1 | -
FACOAL180: Fatty acid  CoA ligase  octadecanoate | ATP + CoA + Octadecanoate (n-C18:0) -> AMP + Diphosphate + Stearoyl-CoA (n-C18:0CoA) | cytosol | 6.2.1.3 | WP_014495081.1 | -
FACOAL181: Fatty acid  CoA ligase  octadecenoate | ATP + CoA + Octadecenoate (n-C18:1) -> AMP + Octadecenoyl-CoA (n-C18:1CoA) + Diphosphate | cytosol | - | WP_014490348.1 or WP_014490988.1 or WP_014498262.1 | -

Genes: WP_014490348.1, WP_014490988.1, WP_014495081.1, WP_014496628.1, WP_014498262.1, WP_028170400.1